One subsystem of SRR9220233.asm1 (Gibbons-Lab/2021_microbiome_course_data), a genome-scale metabolic model of an organism or community that the file does not name: 19 reactions and 11 genes.
The model file names no subsystems; reactions are grouped by the subsystem or pathway that their identifiers have in BiGG, VMH, KEGG or MetaCyc, so a group may be only a fragment of its pathway.

- N2-Acetyl-L-ornithine + H2O → Acetate + L Ornithine in the cytosol. Acetylornithine deacetylase (EC 3.5.1.14, 3.5.1.16), encoded by k141_20_256.
- N6 Acetyl LL 2 6 diaminopimelate + H2O ⇌ LL-2,6-Diaminoheptanedioate + Acetate in the cytosol. N6 acetyl LL 2 6 diaminoheptanedioate amidohydrolase, no gene assigned.
- Carbamoyl phosphate + L Ornithine ⇌ L-Citrulline + H+ + Phosphate in the cytosol. Ornithine carbamoyltransferase (EC 2.1.3.3), encoded by k141_12_512.
- N2-Acetyl-L-ornithine + L-Glutamate ⇌ N-Acetyl-L-glutamate + L Ornithine in the cytosol. Ornithine transacetylase (EC 2.3.1.35), encoded by k141_12_515.
- Acetyl-CoA + H2O + 2,3,4,5-Tetrahydrodipicolinate ⇌ N Acetyl L 2 amino 6 oxopimelate + Coenzyme A in the cytosol. Tetrahydrodipicolinate acetyltransferase (EC 2.3.1.-, 2.3.1.89), no gene assigned.
- N Acetyl L 2 amino 6 oxopimelate + L-Glutamate → N6 Acetyl LL 2 6 diaminopimelate + 2-Oxoglutarate in the cytosol. Acetyl L L diaminopimelate aminotransferase, encoded by k141_10_19.
- (R)-2,3-Dihydroxy-3-methylpentanoate → R 2 Oxo 3 methylpentanoate + H2O in the cytosol. Dihydroxy acid dehydratase  2 3 dihydroxy 3 methylpentanoate, encoded by k141_12_84.
- H2O + L-Isoleucine + Nicotinamide adenine dinucleotide ⇌ R 2 Oxo 3 methylpentanoate + H+ + Nicotinamide adenine dinucleotide - reduced + Ammonium in the cytosol. Isoleucine dehydrogenase (EC 1.4.1.20, 1.4.1.9), no gene assigned.
- H2O + S 3 Hydroxyisobutyryl CoA C25H38N7O18P3S → 3-Hydroxy-2-methylpropanoate + Coenzyme A + 2 H+ in the cytosol. 3 hydroxyisobutyryl CoA hydrolase (EC 3.1.2.4), no gene assigned.
- L-Glutamine + 5-[(5-phospho-1-deoxyribulos-1-ylamino)methylideneamino]-1-(5-phosphoribosyl)imidazole-4-carboxamide → 5-Amino-1-(5-Phospho-D-ribosyl)imidazole-4-carboxamide + D-erythro-1-(Imidazol-4-yl)glycerol 3-phosphate + L-Glutamate + H+ in the cytosol. Imidazole glycerol 3 phosphate synthase (EC 2.4.2.-, 4.1.3.-), encoded by k141_12_462 or (k141_12_462 and k141_17_157).
- D-erythro-1-(Imidazol-4-yl)glycerol 3-phosphate → H2O + 3-(Imidazol-4-yl)-2-oxopropyl phosphate in the cytosol. Imidazoleglycerol phosphate dehydratase (EC 4.2.1.19), encoded by k141_17_159.
- L methionine R oxide + Reduced thioredoxin → H2O + L-Methionine + Oxidized thioredoxin in the cytosol. L methionine R oxide reductase  trdrd, no gene assigned.
- L Methionine S oxide + Reduced thioredoxin → H2O + L-Methionine + Oxidized thioredoxin in the cytosol. L methionine S oxide reductase  trdrd (EC 1.8.4.13, 1.8.4.14), no gene assigned.
- Coenzyme A + S Methylmalonate semialdehyde + Nicotinamide adenine dinucleotide → CO2 + Nicotinamide adenine dinucleotide - reduced + Propanoyl-CoA in the cytosol. Methylmalonate semialdehyde dehydrogenase  acylating, no gene assigned.
- H2O + 1-(5-Phosphoribosyl)-AMP → 1-(5-Phosphoribosyl)-5-[(5-phosphoribosylamino)methylideneamino]imidazole-4-carboxamide in the cytosol. Phosphoribosyl AMP cyclohydrolase (EC 3.5.4.19), encoded by k141_12_461.
- L-Cysteate + H+ → CO2 + Taurine in the cytosol. Sulfinoalanine decarboxylase (EC 4.1.1.15, 4.1.1.29), no gene assigned.
- Methanethiol + O-Succinyl-L-homoserine → H+ + L-Methionine + Succinate in the cytosol. O succinylhomoserine lyase  methanethiol (EC 4.2.99.9), encoded by k141_20_49.
- L-Cysteine + H2O → Hydrogen sulfide + Ammonium + Pyruvate in the cytosol. Tryptophanase  L cysteine (EC 4.4.1.1, 4.4.1.28, 4.4.1.8), encoded by k141_12_17.
- 2-keto-4-methylthiobutyrate + L-Aspartate → L-Methionine + Oxaloacetate in the cytosol. 2 keto 4 methylthiobutyrate transamination, encoded by k141_10_19.

Subsystem: Amino acids and related molecules